A KEGG organism pathway
Organism: Listeria monocytogenes 08-5578 (serotype 1/2a) (Prokaryotes > Bacteria > Bacilli > Listeria)
Genes are placed on KEGG's reference pathway by orthology. The organism may not use every step.

## Interactions and regulation (reference wiring, genes placed by orthology)
* beta-Lactam antibiotics inhibits pbpA, LM5578_2432 [pbp2A] and LM5578_0114 [abcA].
* beta-Lactam antibiotics indirectly activates LM5578_2399 [oppA] group (LM5578_2399 [oppA], LM5578_2398 [oppB], LM5578_2397 [oppC], LM5578_2396 [oppD], LM5578_2395 [oppF]).

## Genes
* LM5578_2399: hypothetical protein [K15580]
* LM5578_2398: hypothetical protein [K15581]
* LM5578_2397: hypothetical protein [K15582]
* LM5578_2396: hypothetical protein [K15583]
* LM5578_2395: hypothetical protein [K10823]
* LM5578_0114: hypothetical protein [K18104; EC 7.6.2.2]
* pbpA (LM5578_2093): hypothetical protein [K05366; EC 2.4.99.28, 3.4.16.4]
* LM5578_2432: hypothetical protein [K12555; EC 2.4.99.28, 3.4.16.4]

Name of this pathway: beta-Lactam resistance - Listeria monocytogenes 08-5578 (serotype 1/2a)
KEGG pathway lmn01501
Class: Human Diseases > Drug resistance: antimicrobial

The beta-lactam antibiotics are the most widely used group of antibiotics, which exert their effect by interfering with the structural crosslinking of peptidoglycans in bacterial cell walls. Over the past decades, a rapid increase in the number of beta-lactam-resistant clinical isolates is observed. Bacterial resistance to beta-lactam antibiotics can be achieved by any of the following strategies: producing inactivating enzymes called beta-lactamases, altering the beta-lactam targets of penicillin-binding proteins (PBPs), reducing transport of beta-lactams into the periplasmic space via changes in porins, and using the mechanisms for exclusion of beta-lactams by way of efflux pumps. Resistance may result from intrinsic properties of organisms, through gene mutations, and through plasmid- and transposon-specified genes.
